seed:Methylglyoxal Metabolism/GlyceroneP to Methylglyoxal in Escherichia coli K-12
Subsystem of Escherichia coli str. K-12 substr. MG1655 merged with RP_model_1_1 (brsynth/rptools), a genome-scale metabolic model of Escherichia coli K-12. It holds 4 reactions and 4 genes.
The model file names no subsystems; reactions are grouped by the subsystem or pathway that their identifiers have in BiGG, VMH, KEGG or MetaCyc, so a group may be only a fragment of its pathway.

- dihydroxyacetone phosphate -> 2-oxopropanal + phosphate in the cytoplasm. R9B1FDC10 (EC 4.2.3.3), encoded by MGSA_ECOLI.
- 2-oxopropanal + glutathione -> (R)-S-lactoylglutathione in the cytoplasm. RF191F672 (EC 4.4.1.5), encoded by LGUL_ECOLI.
- (R)-S-lactoylglutathione + H2O -> H(+) + (R)-lactate + glutathione in the cytoplasm. R52301C37 (EC 3.1.2.6), encoded by GLO2_ECOLI.
- H2O + (S)-lactaldehyde + NAD(+) -> 2 H(+) + NADH + (S)-lactate in the cytoplasm. RFF94E201 (EC 1.2.1.22), encoded by ALDA_ECOLI.

Genes: GLO2_ECOLI, MGSA_ECOLI, LGUL_ECOLI, ALDA_ECOLI